163_or_mb1_mdr_rdr_dp_mb2_lib_bz_fix (JorgeAEP/JorgeEspejel_MasterThesis), a genome-scale metabolic model of an organism or community that the file does not name: subsystems with one or two reactions
The model file names no subsystems; reactions are grouped by the subsystem or pathway that their identifiers have in BiGG, VMH, KEGG or MetaCyc, so a group may be only a fragment of its pathway.

Benzoate degradation
- CoA + 3-Oxoadipyl-CoA → Acetyl-CoA + Succinyl-CoA in the cytosol. 3-oxoadipyl-CoA thiolase (EC 2.3.1.16, 2.3.1.174), encoded by PLDIME_00808 or PLDIME_04459.

Urea cycle and metabolism of amino groups
- 4-Aminobutanal + H2O + NADP+ ⇌ 4-Aminobutanoate + 2 H+ + NADPH in the cytosol. 4-Aminobutyraldehyde:NAD+ oxidoreductase (EC 1.2.1.3), encoded by PLDIME_05667.

Alternate Carbon and Nitrogen source, Hydroxy proline metabolism
- Trans 4 Hydroxy L proline ⇌ Cis 4 Hydroxy D proline in the cytosol. 4 hydroxyproline epimerase, encoded by PLDIME_00203.

Amino acid metabolism: Valine, Leucine and Isoleucine biosynthesis
- 2-(alpha-Hydroxyethyl)thiamine diphosphate + Pyruvate → (S)-2-Acetolactate + Thiamine diphosphate in the cytosol. Acetolactate synthase (step 2), encoded by PLDIME_04368.

Riboflavin metabolism
- FMN + H2O → Phosphate + Riboflavin in the cytosol. Acid phosphatase (FMN) (EC 3.1.3.102, 3.1.3.2), encoded by PLDIME_02368 or PLDIME_03781 or PLDIME_04852.

Vitamins & Cofactor Biosynthesis
- Acyl carrier protein + H2O → Apoprotein + 2 H+ + Pantetheine 4'-phosphate in the cytosol. [acyl-carrier-protein] phosphodiesterase (EC 3.1.4.14), encoded by PLDIME_00662.
- Adenosyl cobinamide + H2O ⇌ Adenosyl-cobyric acid + 1-Aminopropan-2-ol in the cytosol. MNXR85327 (EC 3.5.1.90), no gene assigned.

Alternate Carbon, Butanediol Metabolism
- R Acetoin + CoA + NAD+ → Acetaldehyde + Acetyl-CoA + H+ + NADH in the cytosol. Acetoin dehydrogenase, encoded by PLDIME_02990 or PLDIME_03946.

Nucleotides and nucleic acids
- ATP + Deoxycytidine → ADP + DCMP + H+ in the cytosol. Deoxycytidine kinase (EC 2.7.1.145, 2.7.1.213, 2.7.1.74), no gene assigned.

Vitamins and Cofactor Biosynthesis
- Adenosyl-cobyric acid + 1-Aminopropan-2-ol + ATP → Adenosyl cobinamide + ADP + H+ + Phosphate in the cytosol. Adenosylcobinamide-phosphate synthase (EC 6.3.1.10), encoded by PLDIME_00463 and PLDIME_00464.
- Adenosyl-cobyric acid + D-1-Aminopropan-2-ol O-phosphate + ATP → Adenosyl cobinamide phosphate + ADP + H+ + Phosphate in the cytosol. Adenosylcobinamide-phosphate synthase (EC 6.3.1.10), encoded by PLDIME_00463 and PLDIME_00464.

Selenoamino acid metabolism
- ATP + H+ + Selenate → Adenylylselenate + Diphosphate in the cytosol. Selenate adenylyltransferase (EC 2.7.7.4), encoded by PLDIME_01234 and PLDIME_01235.
- Adenylylselenate + ATP → 3'-Phosphoadenylylselenate + ADP + H+ in the cytosol. Adenylyl-selenate kinase (EC 2.7.1.25), encoded by PLDIME_01234 and PLDIME_01235.

Phosphonate and phosphinate metabolism
- Pyruvate + 2-Aminoethylphosphonate ⇌ L-Alanine + Phosphonoacetaldehyde in the cytosol. 2 aminoethylphosphonate pyruvate transaminase, encoded by PLDIME_00197.
- H2O + Phosphonoacetaldehyde → Acetaldehyde + Phosphate in the cytosol. Phosphonoacetaldehyde hydrolase, encoded by PLDIME_00198.

Purine metabolism
- DGDP + H+ + Phosphoenolpyruvate → DGTP + Pyruvate in the cytosol. DGTP:pyruvate 2-O-phosphotransferase, cytosol (EC 2.7.1.40), encoded by PLDIME_00515 or PLDIME_03476.
- Guanosine + H2O → Guanine + D-Ribose in the cytosol. Ribosylpyrimidine nucleosidase (EC 3.2.2.1, 3.2.2.8), encoded by PLDIME_04259.

Coenzymes and prosthetic groups
- 5-amino-1-(5-phospho-D-ribosyl)imidazole + H2O → 4-Amino-5-hydroxymethyl-2-methylpyrimidine + Glycolaldehyde + 0.5 O2 + Phosphate in the cytosol. 4 amino 5 hydroxymethyl 2 methylpyrimidine synthetase, encoded by PLDIME_05057.

Glycerolipid metabolism
- D-Glyceraldehyde + H+ + NADPH ⇌ Glycerol + NADP+ in the cytosol. Alcohol dehydrogenase  glycerol  NADP (EC 1.1.1.2, 1.1.1.21, 1.1.1.372, 1.1.1.72), encoded by PLDIME_04823.
- D-Glyceraldehyde + H2O + NAD+ → (R)-Glycerate + 2 H+ + NADH in the cytosol. D-Glyceraldehyde dehydrogenase (EC 1.2.1.3), encoded by PLDIME_01284 or PLDIME_02919 or PLDIME_04466 or PLDIME_05143 or PLDIME_05667.

Ubiquinone Biosynthesis
- 2-Demethylmenaquinone 8 + S-Adenosyl-L-methionine + H+ → S-Adenosyl-L-homocysteine + Menaquinol 8 in the cytosol. S-adenosylmethione:2-demthylmenaquinone methyltransferase (menaquinone 8), encoded by PLDIME_06091.

beta-Alanine metabolism
- L-Carnosine + H2O → Beta-Alanine + L-Histidine in the cytosol. Nalpha-(beta-alanyl)-L-histidine hydrolase IR, encoded by PLDIME_04674 or PLDIME_05820.
- Beta-Alanine + Pyruvate ⇌ L-Alanine + Malonate semialdehyde in the cytosol. B alanine pyruvate aminotransferase (EC 2.6.1.18), encoded by PLDIME_01431 or PLDIME_06011.

Cofactor and Prosthetic Group Biosynthesis, Pantothenate and CoA Biosynthesis
- ATP + H+ + Pantetheine 4'-phosphate → Dephospho-CoA + Diphosphate in the cytosol. ATP:pantetheine-4'-phosphate adenylyltransferase (EC 2.7.7.3), encoded by PLDIME_02514.

Pyrimidine metabolism
- N-Carbamoyl-beta-alanine + H2O + 2 H+ → Beta-Alanine + CO2 + Ammonium in the cytosol. Beta-ureidopropionase (EC 3.5.1.6), encoded by PLDIME_01268 or PLDIME_05539.
- CTP + H2O + H+ → Ammonium + UTP in the cytosol. DCTP deaminase (EC 3.5.4.13), encoded by PLDIME_00871.

Lysine degradation
- Acetoacetate + Butanoyl-CoA → Acetoacetyl-CoA + Butyrate (n-C4:0) in the cytosol. BUTCT2, encoded by PLDIME_00809.

ROS Detoxification
- 2 Hydrogen peroxide → 2 H2O + O2 in the cytosol. Catalase (EC 1.11.1.21, 1.11.1.6), encoded by PLDIME_02083 or PLDIME_04358 or PLDIME_05989.
- 2 H+ + 2 Superoxide anion → Hydrogen peroxide + O2 in the cytosol. Superoxide dismutase (EC 1.15.1.1), encoded by PLDIME_01261 or PLDIME_03442.

Other Amino Acid Metabolism
- Choline + NAD+ → Betaine aldehyde + H+ + NADH in the cytosol. Choline dehydrogenase (EC 1.1.1.1), encoded by PLDIME_00769 or PLDIME_02651 or PLDIME_04432 or PLDIME_05609.

Oxidoreduction of electron transfer metabolites
- H2O + Carbon monoxide + Oxidized ferredoxin → CO2 + 2 H+ + Reduced ferredoxin in the cytosol. CO2FO, encoded by PLDIME_00537.
- H+ + NADPH + Succinyl-CoA ⇌ CoA + NADP+ + Succinic semialdehyde in the cytosol. Succinyl-coA reductase (NADPH) (EC 1.2.1.76), encoded by PLDIME_05179.

Carbon metabolism
- Carbon monoxide + 2 Oxidized ferredoxin + H2O ⇌ CO2 + 2 Reduced ferredoxin + 2 H+ in the cytosol. MNXR26399, encoded by PLDIME_04233.

Sulfite metabolism
- Hydrogen cyanide + Thiosulfate → H+ + Sulfite + Thiocyanate in the cytosol. Cyanide sulfurtransferase (EC 2.8.1.1), encoded by PLDIME_01620 or PLDIME_02519 or PLDIME_02760 or PLDIME_03858 or PLDIME_05572.

Alternate Carbon and Nitrogen source, Ectoine Metabolism
- L-2,4-Diaminobutanoate + 2-Oxoglutarate + H+ ⇌ L-Aspartate 4-semialdehyde + L-Glutamate in the cytosol. DABA aminotransferase, encoded by PLDIME_03953.

Fatty acid biosynthesis
- 2 H+ + 2 NADPH + 2 O2 + Phosphatidylethanolamine (dihexadecanoyl, n-C16:0) → 4 H2O + 2 NADP+ + Phosphatidylethanolamine (dihexadec-9enoyl, n-C16:1) in the cytosol. PE160 desaturase  pe C160  pe C161d9, encoded by PLDIME_01971.
- 2 H+ + 2 NADPH + 2 O2 + Phosphatidylglycerol (dihexadecanoyl, n-C16:0) → 4 H2O + 2 NADP+ + Phosphatidylglycerol (dihexadec-9-enoyl, n-C16:1) in the cytosol. PG160 desaturase  pg C160  pg C161d9, encoded by PLDIME_01971.

Fructose and mannose metabolism
- Alpha D-glucose → D-Fructose in the cytosol. DGAK, encoded by PLDIME_02999.
- GTP + H+ + D-Mannose 1-phosphate → GDP-D-mannose + Diphosphate in the cytosol. Mannose 1 phosphate guanylyltransferase (EC 2.7.7.13), encoded by PLDIME_01172.

Pyrimidine metabolism (De novo)
- N-Carbamoyl-L-aspartate + H+ ⇌ (S)-Dihydroorotate + H2O in the cytosol. DHR_1, encoded by PLDIME_00109.

NAD Metabolism
- Deamino-NAD+ + H2O → AMP + 2 H+ + Nicotinate D-ribonucleotide in the cytosol. Deamino-NAD+ nucleotidohydrolase (EC 3.6.1.22, 3.6.1.9), encoded by PLDIME_01042.
- Phosphate + N Ribosylnicotinamide ⇌ H+ + Nicotinamide + Alpha-D-Ribose 1-phosphate in the cytosol. Purine nucleoside phosphorylase (EC 2.4.2.1), no gene assigned.

Methionine Salvage
- 2,3-diketo-5-methylthio-1-phosphopentane + H2O → 1,2-Dihydroxy-5-(methylthio)pent-1-en-3-one + Phosphate in the cytosol. Enolase-phosphatase E1 (EC 3.1.3.77), encoded by PLDIME_00067.

Formaldehyde Metabolism
- 2 Formaldehyde + H2O → Formate + H+ + Methanol in the cytosol. Formaldehyde dismutase, encoded by PLDIME_02690.

Methane metabolism
- Formate + NAD+ → CO2 + NADH in the cytosol. Formate dehydrogenase (EC 1.2.1.2), encoded by PLDIME_01900 or PLDIME_01901 or PLDIME_03405 or (PLDIME_01117 and PLDIME_01118 and PLDIME_01119 and PLDIME_01120) or (PLDIME_04997 and PLDIME_04998 and PLDIME_04999 and PLDIME_05000).

Membrane bioenergetics
- FMN + H+ + NADPH → NADP+ + Flavin mononucleotide reduced in the cytosol. FMN reductase  NADPH dependent, no gene assigned.
- 2 H+ [cytosol] + Menaquinol 7 [cytosol] + Nitrate [cytosol] → H2O [cytosol] + 2 H+ [extracellular space] + Menaquinone 7 [cytosol] + Nitrite [cytosol]. Nitrate reductase, encoded by PLDIME_00339 or (PLDIME_00206 and PLDIME_03405).

PEP-dependent transporter
- L-fuculose [extracellular space] + Phosphoenolpyruvate [cytosol] → L-Fuculose 1-phosphate [cytosol] + Pyruvate [cytosol]. FUCpts, no gene assigned.

Vitamin B12 and protoheme metabolism
- Adenosyl cobinamide + GTP ⇌ Adenosyl cobinamide phosphate + GDP + H+ in the cytosol. GDOCBIK, no gene assigned.

Amino acid metabolism: Alanine, Aspartate and Glutamate metabolism
- 2-Oxoglutarate + 2 Reduced ferredoxin + L-Glutamine + 2 H+ → 2 Oxidized ferredoxin + 2 L-Glutamate in the cytosol. Glutamate synthase (ferredoxin), encoded by PLDIME_03371.

Glutathione metabolism
- 2 Reduced glutathione + Hydrogen peroxide → Oxidized glutathione + 2 H2O in the cytosol. Glutathione peridoxase (EC 1.11.1.9), encoded by PLDIME_00454 or PLDIME_01230 or PLDIME_03900.
- Reduced glutathione + H2O → Cys Gly + L-Glutamate in the cytosol. Glutathione hydralase (periplasmic) (EC 3.4.19.13), encoded by PLDIME_04452.

Carbohydrate Metabolism
- Alpha D-glucose ⇌ D-Glucose in the cytosol. Aldose 1-epimerase (EC 5.1.3.3), encoded by PLDIME_00280.

Hydrogen production
- H+ + NADPH ⇌ Hydrogen + NADP+ in the cytosol. Bidirectional [NiFe] Hydrogenase (EC 1.12.1.3, 1.12.1.5), no gene assigned.

Terpenoid backbone biosynthesis
- Hydroxymethylglutaryl CoA → Acetoacetate + Acetyl-CoA in the cytosol. Hydroxymethylglutaryl-CoA lyase (EC 4.1.3.4), encoded by PLDIME_00164 or PLDIME_00125 or PLDIME_00738 or PLDIME_03475 or PLDIME_03936 or PLDIME_05371.

Stickland Reaction
- (S)-3-Methyl-2-oxopentanoate + L-Glutamate ⇌ 2-Oxoglutarate + L-Isoleucine in the cytosol. Branched-chain-amino-acid transaminase, encoded by PLDIME_01140.

Fatty acid elongation
- Acetyl-CoA + 20 H+ + 7 Malonyl CoA + 14 NADPH → 7 CO2 + 8 CoA + 6 H2O + Hexadecanoate (n-C16:0) + 14 NADP+ in the cytosol. B-ketoacyl synthetase (palmitate, n-C16:0) (EC 2.3.1.41, 2.3.1.85), encoded by PLDIME_01710 or (PLDIME_01712 and PLDIME_01713).

Alternate Carbon
- D-Mannose ⇌ D-Glucose in the cytosol. Manose epimerase, encoded by PLDIME_03554.

Cofactor and Prosthetic Group Biosynthesis, Terpenoid backbone biosynthesis
- 2-C-methyl-D-erythritol 4-phosphate + CTP + H+ → 4-(cytidine 5'-diphospho)-2-C-methyl-D-erythritol + Diphosphate in the cytosol. 2-C-methyl-D-erythritol 4-phosphate cytidylyltransferase, encoded by PLDIME_00936.

Inositol Metabolism
- CoA + Malonate semialdehyde + NAD+ → Acetyl-CoA + CO2 + NADH in the cytosol. Methylmalonate-semialdehyde dehydrogenase (malonic semialdehyde) (EC 1.2.1.18, 1.2.1.27), encoded by PLDIME_01430 or PLDIME_06112.

Channel-type facilitator
- Nitrite [cytosol] ⇌ Nitrite [extracellular space]. Nitrite transport, extracellular, encoded by PLDIME_05458 or PLDIME_06163.
- Zinc [extracellular space] → Zinc [cytosol]. Cation Diffusion Facilitator (Cdf) Tcdb:2.A.4.2.3, encoded by PLDIME_03620 or PLDIME_05411.

Nucleotides
- DUDP + H2O → DUMP + H+ + Phosphate in the cytosol. Nucleoside-diphosphatase (dUDP) (EC 3.6.1.23), encoded by PLDIME_02329.
- ATP + H+ + Sulfate → Adenosine 5'-phosphosulfate + Diphosphate in the cytosol. Sulfate adenylyltransferase (EC 2.7.7.4), encoded by PLDIME_01234 and PLDIME_01235.

Other
- H+ + Ammonia ⇌ Ammonium in the cytosol. Ammomnium proton dissociation, spontaneous (no gene).

NO3 transport
- Nitrate [extracellular space] ⇌ Nitrate [cytosol]. Nitrate transport, extracellular, encoded by PLDIME_05458.

Biomass and maintenance functions
- ATP + H2O → ADP + H+ + Phosphate in the cytosol. Nucleoside-triphosphatase (ATP) (EC 3.6.1.15, 3.6.1.3, 3.6.1.5, 3.6.1.8, 3.6.3.1, 3.6.3.10, 3.6.3.11, 3.6.3.12, 3.6.3.14, 3.6.3.15, 3.6.3.16, 3.6.3.17, 3.6.3.18, 3.6.3.19, 3.6.3.2, 3.6.3.20, 3.6.3.21, 3.6.3.22, 3.6.3.23, 3.6.3.24, 3.6.3.25, 3.6.3.26, 3.6.3.27, 3.6.3.28, 3.6.3.29, 3.6.3.3, 3.6.3.30, 3.6.3.31, 3.6.3.32, 3.6.3.33, 3.6.3.34, 3.6.3.35, 3.6.3.36, 3.6.3.37, 3.6.3.38, 3.6.3.39, 3.6.3.4, 3.6.3.40, 3.6.3.41, 3.6.3.42, 3.6.3.43, 3.6.3.44, 3.6.3.46, 3.6.3.47, 3.6.3.48, 3.6.3.49, 3.6.3.5, 3.6.3.50, 3.6.3.51, 3.6.3.52, 3.6.3.53, 3.6.3.54, 3.6.3.6, 3.6.3.7, 3.6.3.8, 3.6.3.9, 3.6.4.1, 3.6.4.10, 3.6.4.11, 3.6.4.12, 3.6.4.13, 3.6.4.2, 3.6.4.3, 3.6.4.4, 3.6.4.5, 3.6.4.6, 3.6.4.7, 3.6.4.8, 3.6.4.9), encoded by PLDIME_01351 or PLDIME_01616.
- ATP + H2O → ADP + H+ + Phosphate in the cytosol. ATP maintenance requirement (EC 3.6.1.15, 3.6.1.3, 3.6.1.5), no gene assigned.

ORN transport
- ATP [cytosol] + H2O [cytosol] + Ornithine [extracellular space] → ADP [cytosol] + H+ [cytosol] + Ornithine [cytosol] + Phosphate [cytosol]. Ornithine transport via ABC system (EC 3.6.3.21), encoded by PLDIME_02409.

Photorespiration/Glyoxylate Degredation
- H+ + Oxalate → CO2 + Formate in the cytosol. Oxalate decarboxylase (EC 4.1.1.2), encoded by PLDIME_00245.

Phosphonate and phosphate metabolism
- 3 H+ + Phosphoenolpyruvate ⇌ 3-Phosphonopyruvate in the cytosol. PPPM, no gene assigned.
- 3-Phosphonopyruvate ⇌ Phosphonoacetaldehyde + CO2 + 2 H+ in the cytosol. P3PCL, no gene assigned.

aminophosphonate metabolism
- Phosphonoacetaldehyde + H2O → Acetaldehyde + Phosphate in the cytosol. Phosphonoacetaldehyde hydrolase (EC 3.11.1.1), encoded by PLDIME_04118.

Porphyrin and chlorophyll metabolism
- Dihydrosirohydrochlorin + NADP+ → NADPH + Sirohydrochlorin + H+ in the cytosol. PC2DHG, encoded by PLDIME_05305.

Gluconeogenesis
- H+ + Lipoamide + Pyruvate → S-Acetyldihydrolipoamide + CO2 in the cytosol. Pyruvate dehydrogenase (lipoamide) (EC 1.2.4.1), encoded by PLDIME_01668.
- S-Acetyldihydrolipoamide + CoA ⇌ Acetyl-CoA + Dihydrolipoamide in the cytosol. Pyruvate dehydrogenase (dihydrolipoamide) reversible (EC 2.3.1.12, 2.3.1.168), encoded by PLDIME_01669.

Phenylalanine metabolism
- H2O + O2 + Phenethylamine → Hydrogen peroxide + Ammonium + Phenylacetaldehyde in the cytosol. Phenethylamine oxidase (EC 1.4.3.21, 1.4.3.22, 1.4.3.4, 1.4.3.6), encoded by PLDIME_03219.
- FAD + H2O + D-phenylalanine → FADH2 + Ammonium + Phenylpyruvate in the cytosol. D Amino acid dehydrogenase  phe D, encoded by PLDIME_02344 or PLDIME_02577 or PLDIME_03310.

Aromatic Compounds Degradation, Homogentisate pathway
- O2 + L-Phenylalanine + Tetrahydromonapterin → Dihydromonapterin + H2O + L-Tyrosine in the cytosol. L Phenylalanine tetrahydrobiopterinoxygen oxidoreductase  Tetrahydromonapterin, encoded by PLDIME_00601 and PLDIME_00602.

Calvin cycle/Pentose phosphate pathway
- D-Fructose 6-phosphate + Phosphate → Acetyl phosphate + D-Erythrose 4-phosphate + H2O in the cytosol. Phosphoketolase (fructose-6-phosphate utilizing), encoded by PLDIME_05044.

Purine metabolism (De novo)
- ATP + Glycine + 5-Phospho-beta-D-ribosylamine ⇌ ADP + N1-(5-Phospho-D-ribosyl)glycinamide + H+ + Phosphate in the cytosol. Phosphoribosylamine---glycine ligase (EC 6.3.4.13), encoded by PLDIME_01510.

Glycogen and sucrose metabolism
- H2O + Sucrose 6-phosphate → Phosphate + Sucrose in the cytosol. Sucrose-phosphate phosphatase (EC 3.1.3.24), no gene assigned.

Energy Production and Conversion
- FAD + 2 H+ + Succinate + Menaquinone 7 → FADH2 + Fumarate + Menaquinol 7 in the cytosol. Succinate dehydrogenase dehydrogenase (menaquinone 8 as acceptor), no gene assigned.

Aminosugar metabolism
- H2O + UDP-N-acetyl-D-glucosamine ⇌ N-Acetyl-D-mannosamine + H+ + UDP in the cytosol. UDP-N-acetyl-D-glucosamine 2-epimerase (Hydrolysis) (EC 3.2.1.183, 5.1.3.14, 5.1.3.7), encoded by PLDIME_03104.

UREA CYCLE
- H2O + 2 H+ + Urea → CO2 + 2 Ammonium in the cytosol. Urease (EC 3.5.1.5), encoded by PLDIME_01565 or (PLDIME_01537 and PLDIME_01540 and PLDIME_01541) or (PLDIME_01536 and PLDIME_01537 and PLDIME_01540 and PLDIME_01541 and PLDIME_01563 and PLDIME_01564 and PLDIME_01565 and PLDIME_01566).